KBase model GCF_000696485.1: Glutathione metabolism
Organism: Halomonas campaniensis
6 reactions and 11 genes.
The model file names no subsystems; reactions are grouped by the subsystem or pathway that their identifiers have in BiGG, VMH, KEGG or MetaCyc, so a group may be only a fragment of its pathway.

1. gamma-L-Glutamyl-L-cysteine:glycine ligase (ADP-forming), EC 6.3.2.3
   ATP + Glycine + gamma-Glutamylcysteine -> ADP + Phosphate + GSH + H+  (cytosol)
   Genes: FF32_RS06275

2. Glutathione:hydrogen-peroxide oxidoreductase, EC 1.11.1.9
   H2O2 + 2 GSH -> 2 H2O + Oxidized glutathione  (cytosol)
   Genes: FF32_RS00965

3. glutathione:NADP+ oxidoreductase, EC 1.6.4.2, 1.8.1.7
   NADP + 2 GSH <-> NADPH + H+ + Oxidized glutathione  (cytosol)
   Genes: FF32_RS14820

4. glutathione gamma-glutamylaminopeptidase, EC 2.3.2.2, 3.4.19.13
   H2O + GSH <-> L-Glutamate + Cys-Gly  (cytosol)
   Genes: FF32_RS10110 and FF32_RS07585

5. L-Glutamate:L-cysteine gamma-ligase (ADP-forming), EC 6.3.2.2
   ATP + L-Glutamate + L-Cysteine -> ADP + Phosphate + H+ + gamma-Glutamylcysteine  (cytosol)
   Genes: FF32_RS18175

6. L-cysteinylglycine dipeptidase, EC 3.4.11.1, 3.4.11.2, 3.4.11.23
   H2O + Cys-Gly <-> Glycine + L-Cysteine  (cytosol)
   Genes: (FF32_RS08570 and FF32_RS16315) or FF32_RS08800 or FF32_RS17305 or FF32_RS02730

Genes: FF32_RS06275, FF32_RS18175, FF32_RS08570, FF32_RS16315, FF32_RS08800, FF32_RS17305, FF32_RS02730, FF32_RS00965, FF32_RS10110, FF32_RS07585, FF32_RS14820